iEcHS_1320 (pascalaldo/bigg_models_data): Pyruvate Metabolism
Organism: an organism or community that the file does not name
11 reactions and 28 genes.

reaction | equation | compartment | EC | gene rule | PMID
acetate kinase | Acetate + ATP ⇌ ADP + Acetyl phosphate | cytosol | 2.7.2.1, 2.7.2.15 | EcHS_A3303 or EcHS_A2446 or EcHS_A1941 | -
phosphotransacetylase | Phosphate + Acetyl-CoA ⇌ Acetyl phosphate + Coenzyme A | cytosol | 2.3.1.8 | EcHS_A2447 or EcHS_A2587 | -
acetyl-CoA synthetase | ATP + Coenzyme A + Acetate → AMP + Acetyl-CoA + Diphosphate | cytosol | 6.2.1.1 | EcHS_A4314 | -
acetaldehyde dehydrogenase (acetylating) | Acetaldehyde + Coenzyme A + Nicotinamide adenine dinucleotide ⇌ Nicotinamide adenine dinucleotide - reduced + Acetyl-CoA + H+ | cytosol | 1.2.1.10 | EcHS_A0415 or EcHS_A1350 | -
pyruvate synthase | Pyruvate + 2 flavodoxin semi oxidized + Coenzyme A ⇌ CO2 + Acetyl-CoA + 2 Flavodoxin reduced + H+ | cytosol | - | (EcHS_A0731 and EcHS_A1464) or (EcHS_A3054 and EcHS_A1464) | -
alcohol dehydrogenase (ethanol) | Nicotinamide adenine dinucleotide + Ethanol ⇌ Nicotinamide adenine dinucleotide - reduced + Acetaldehyde + H+ | cytosol | 1.1.1.1, 1.1.1.71 | EcHS_A1563 or EcHS_A1350 or EcHS_A0421 | -
D-lactate dehydrogenase | D-Lactate + Nicotinamide adenine dinucleotide ⇌ Pyruvate + Nicotinamide adenine dinucleotide - reduced + H+ | cytosol | 1.1.1.28 | EcHS_A2268 or EcHS_A1467 | -
pyruvate formate lyase | Pyruvate + Coenzyme A → Acetyl-CoA + Formate | cytosol | 2.3.1.54 | (EcHS_A1008 and EcHS_A3302) or (EcHS_A4185 and EcHS_A4186) or ((EcHS_A1008 and EcHS_A3302) and EcHS_A2736) | -
Formate-hydrogen lyase | Formate + H+ → H2 + CO2 | cytosol | - | EcHS_A4324 and EcHS_A2855 and EcHS_A2856 and EcHS_A2621 and EcHS_A2858 and EcHS_A2859 and EcHS_A2860 | - Closed in the default model.
Pyruvate flavodoxin oxidoreductase | Pyruvate + Coenzyme A + H+ + flavodoxin-oxidized → CO2 + Acetyl-CoA + flavodoxin-reduced | cytosol | 1.2.7.-, 1.2.7.1 | (EcHS_A0731 and EcHS_A1464) or (EcHS_A3054 and EcHS_A1464) | -
oxaloacetate decarboxylase | Oxaloacetate + H+ → Pyruvate + CO2 | cytosol | 1.1.1.38, 1.1.1.40, 4.1.1.3 | EcHS_A1942 | -

Genes: EcHS_A0415, EcHS_A1350, EcHS_A3303, EcHS_A2446, EcHS_A1941, EcHS_A4314, EcHS_A1563, EcHS_A0421, EcHS_A4324, EcHS_A2855, EcHS_A2856, EcHS_A2621, EcHS_A2858, EcHS_A2859, EcHS_A2860, EcHS_A2268, EcHS_A1467, EcHS_A1942, EcHS_A1008, EcHS_A3302, EcHS_A4185, EcHS_A4186, EcHS_A2736, EcHS_A0731, EcHS_A1464, EcHS_A3054, EcHS_A2447, EcHS_A2587